One subsystem of KBase model GCF_000747525.1, a genome-scale metabolic model of Sphingobacterium sp. ML3W: 6 reactions and 9 genes.
The model file names no subsystems; reactions are grouped by the subsystem or pathway that their identifiers have in BiGG, VMH, KEGG or MetaCyc, so a group may be only a fragment of its pathway.

1. (S)-3-Hydroxybutanoyl-CoA:NAD+ oxidoreductase, EC 1.1.1.211, 1.1.1.35
   NAD + (S)-3-Hydroxybutyryl-CoA ⇌ NADH + H+ + Acetoacetyl-CoA  (cytosol)
   Genes: KO02_RS19895 and KO02_RS06355

2. Acetyl-CoA:acetyl-CoA C-acetyltransferase, EC 2.3.1.9
   2 Acetyl-CoA ⇌ CoA + Acetoacetyl-CoA  (cytosol)
   Genes: (KO02_RS19890 and KO02_RS15400) or (KO02_RS19890 and KO02_RS06365 and KO02_RS15400)

3. acyl-CoA dehydrogenase (octanoyl-CoA)
   NADH + H+ + (2E)-Octenoyl-CoA → NAD + Octanoyl-CoA  (cytosol)
   Genes: KO02_RS19885

4. acyl-CoA dehydrogenase (tetradecanoyl-CoA)
   NADH + H+ + (2E)-Tetradecenoyl-CoA → NAD + Myristoyl-CoA  (cytosol)
   Genes: KO02_RS19885

5. (S)-3-Hydroxybutanoyl-CoA 3-epimerase, EC 5.1.2.3
   (S)-3-Hydroxybutyryl-CoA ⇌ (R)-3-Hydroxybutanoyl-CoA  (cytosol)
   Genes: KO02_RS06355

6. (S)-3-Hydroxybutanoyl-CoA hydro-lyase, EC 4.2.1.-, 4.2.1.17, 4.2.1.55
   (S)-3-Hydroxybutyryl-CoA ⇌ H2O + Crotonyl-CoA  (cytosol)
   Genes: KO02_RS13570 and KO02_RS01090 and KO02_RS22295

Subsystem: Fatty Acid Degradation